Pyruvate metabolism in Neisseria meningitidis serogroup B / serotype 15 (strain H44/76)
Subsystem of Path2Models BMID000000142362, a genome-scale metabolic model of Neisseria meningitidis serogroup B / serotype 15 (strain H44/76). It holds 31 reactions and 35 genes.
The model assigns no subsystems; reactions are grouped by the KEGG pathway of their KEGG reaction, so a group may be only a fragment of its pathway. Arrows are two-way because the pipeline did not curate directions.

- CoA + acetyl phosphate(2-) ⇌ acetyl-CoA(4-) + phosphate in the intracellular. acetyl-CoA:phosphate acetyltransferase (EC 2.3.1.8), encoded by NMBH4476_1559.
- dihydrolipoylprotein + acetyl-CoA(4-) ⇌ CoA + [Dihydrolipoyllysine-residue acetyltransferase] S-acetyldihydrolipoyllysine in the intracellular. acetyl-CoA:enzyme N6-(dihydrolipoyl)lysine S-acetyltransferase (EC 2.3.1.12), encoded by NMBH4476_0876 or NMBH4476_0875 or NMBH4476_0877 or NMBH4476_1216 or NMBH4476_1225.
- H(+) + [Dihydrolipoyllysine-residue acetyltransferase] S-acetyldihydrolipoyllysine + Thiamine diphosphate ⇌ 2-Hydroxyethyl-ThPP + Enzyme N6-(lipoyl)lysine in the intracellular. R03270 (EC 1.2.4.1), encoded by NMBH4476_0877 or NMBH4476_0875 or NMBH4476_0876 or NMBH4476_1216 or NMBH4476_1225.
- H(+) + H(+) + pyruvate + Thiamine diphosphate ⇌ CO(2) + 2-Hydroxyethyl-ThPP in the intracellular. pyruvate:thiamin diphosphate acetaldehydetransferase (decarboxylating) (EC 1.2.4.1, 2.2.1.6, 4.1.1.1), encoded by NMBH4476_0877 or NMBH4476_0654 or NMBH4476_0655 or NMBH4476_0875 or NMBH4476_0876 or NMBH4476_1216 or NMBH4476_1225.
- H(+) + oxaloacetate + phosphate ⇌ CO(2) + H2O + phosphoenolpyruvate in the intracellular. phosphate:oxaloacetate carboxy-lyase (adding phosphate;phosphoenolpyruvate-forming) (EC 4.1.1.31), encoded by NMBH4476_2006.
- CO(2) + pyruvate + NADPH ⇌ NADP(+) + (S)-malate in the intracellular. (S)-Malate:NADP+ oxidoreductase(oxaloacetate-decarboxylating) (EC 1.1.1.38, 1.1.1.39, 1.1.1.40, 4.1.1.3), encoded by NMBH4476_1518.
- H2O + fumarate(2-) ⇌ (S)-malate in the intracellular. (S)-malate hydro-lyase (fumarate-forming) (EC 4.2.1.2), encoded by NMBH4476_0614 or NMBH4476_0762.
- H(+) + FAD + (S)-malate ⇌ H(+) + FADH2 + oxaloacetate in the intracellular. (S)-Malate:(acceptor) oxidoreductase (EC 1.1.5.4, 1.1.99.16), encoded by NMBH4476_2042.
- pyruvate + (S)-malate ⇌ (S)-lactate + oxaloacetate in the intracellular. (S)-Lactate:oxaloacetate oxidoreductase (EC 1.1.99.7), encoded by NMBH4476_0841.
- H2O + (S)-lactaldehyde + NAD(+) ⇌ 2 H(+) + NADH(2-) + (S)-lactate in the intracellular. (S)-lactaldehyde:NAD+ oxidoreductase (EC 1.2.1.-, 1.2.1.21, 1.2.1.22), encoded by NMBH4476_1906.
- 2 H(+) + pyruvate + 2 ferrocytochrome c ⇌ (S)-lactate + 2 ferricytochrome c in the intracellular. (S)-Lactate:ferricytochrome-c 2-oxidoreductase (EC 1.1.2.3), encoded by NMBH4476_0841.
- H(+) + NADH(2-) + pyruvate ⇌ (S)-lactate + NAD(+) in the intracellular. (S)-Lactate:NAD+ oxidoreductase (EC 1.1.1.27), encoded by NMBH4476_0841.
- H(+) + NADH(2-) + Enzyme N6-(lipoyl)lysine ⇌ dihydrolipoylprotein + NAD(+) in the intracellular. enzyme N6-(dihydrolipoyl)lysine:NAD+ oxidoreductase (EC 1.8.1.4), encoded by NMBH4476_0875 or NMBH4476_1216 or NMBH4476_1225 or NMBH4476_1217 or NMBH4476_1218 or NMBH4476_0876 or NMBH4476_0877.
- H2O + methylglyoxal + NAD(+) ⇌ 2 H(+) + NADH(2-) + pyruvate in the intracellular. pyruvaldehyde:NAD+ oxidoreductase (EC 1.2.1.22, 1.2.1.23, 1.2.1.8), encoded by NMBH4476_1906.
- H(+) + NADH(2-) + pyruvate ⇌ (R)-lactate + NAD(+) in the intracellular. (R)-Lactate:NAD+ oxidoreductase (EC 1.1.1.28), encoded by NMBH4476_0536 or NMBH4476_1175.
- H(+) + (R)-lactate + glutathione ⇌ (R)-S-lactoylglutathionate(1-) + H2O in the intracellular. (R)-S-Lactoylglutathione hydrolase (EC 3.1.2.6), encoded by NMBH4476_1934.
- methylglyoxal + glutathione ⇌ (R)-S-lactoylglutathionate(1-) in the intracellular. (R)-S-Lactoylglutathione methylglyoxal-lyase (isomerizing) (EC 4.4.1.5), encoded by NMBH4476_0335.
- NAD(+) + (S)-malate ⇌ NADH(2-) + CO(2) + pyruvate in the intracellular. (S)-malate:NAD+ oxidoreductase (decarboxylating) (EC 1.1.1.38, 1.1.1.39, 1.1.1.40, 4.1.1.3), encoded by NMBH4476_1518.
- H(+) + CO(2) + reduced ferredoxin + acetyl-CoA(4-) ⇌ CoA + oxidized ferredoxin + pyruvate in the intracellular. pyruvate:ferredoxin 2-oxidoreductase (CoA-acetylating) (EC 1.2.7.-, 1.2.7.1), encoded by NMBH4476_0875 or NMBH4476_0876 or NMBH4476_0877 or NMBH4476_1216 or NMBH4476_1225.
- pyruvate + ATP ⇌ H(+) + ADP + phosphoenolpyruvate in the intracellular. ATP:pyruvate 2-O-phosphotransferase (EC 2.7.1.40), encoded by NMBH4476_0089 or NMBH4476_0907 or NMBH4476_1572.
- H2O + pyruvate + ATP ⇌ 2 H(+) + AMP + phosphoenolpyruvate + phosphate in the intracellular. ATP:pyruvate,water phosphotransferase (EC 2.7.9.2), encoded by NMBH4476_1572 or NMBH4476_0089.
- pyruvate + ribonucleoside triphosphate ⇌ ribonucleoside diphosphate + phosphoenolpyruvate in the intracellular. NTP:pyruvate O2-phosphotransferase (EC 2.7.1.40), encoded by NMBH4476_0089 or NMBH4476_1572.
- CO(2) + ADP + phosphoenolpyruvate ⇌ ATP + oxaloacetate in the intracellular. ATP:oxaloacetate carboxy-lyase (transphosphorylating;phosphoenolpyruvate-forming) (EC 4.1.1.49), encoded by NMBH4476_2006.
- H(+) + oxaloacetate + GTP ⇌ CO(2) + GDP(2-) + phosphoenolpyruvate in the intracellular. GTP:oxaloacetate carboxy-lyase (adding GTP;phosphoenolpyruvate-forming) (EC 4.1.1.32), encoded by NMBH4476_2006.
- H(+) + CO(2) + phosphoenolpyruvate + IDP ⇌ ITP(3-) + oxaloacetate in the intracellular. ITP:oxaloacetate carboxy-lyase (adding ITP; phosphoenolpyruvate-forming) (EC 4.1.1.32, 4.1.1.49), encoded by NMBH4476_2006.
- CoA + pyruvate ⇌ acetyl-CoA(4-) + formate in the intracellular. Acetyl-CoA:formate C-acetyltransferase (EC 1.97.1.4, 2.3.1.54), encoded by NMBH4476_0875 or NMBH4476_0876 or NMBH4476_0877 or NMBH4476_1216 or NMBH4476_1225.
- H2O + acetyl-CoA(4-) + 3-methyl-2-oxobutanoate ⇌ H(+) + CoA + (2S)-2-isopropylmalate(2-) in the intracellular. acetyl-CoA:3-methyl-2-oxobutanoate C-acetyltransferase (thioester-hydrolysing, carboxymethyl-forming) (EC 2.3.3.13, 4.1.3.12), encoded by NMBH4476_1102.
- H(+) + malonyl-CoA(5-) + ADP + phosphate ⇌ acetyl-CoA(4-) + ATP + bicarbonate in the intracellular. Acetyl-CoA:carbon-dioxide ligase (ADP-forming) (EC 6.4.1.2), encoded by NMBH4476_1032 or NMBH4476_1510 or NMBH4476_1803 or NMBH4476_1804.
- acetyl phosphate(2-) + ADP ⇌ acetate + ATP in the intracellular. ATP:acetate phosphotransferase (EC 2.7.2.1, 2.7.2.15), encoded by NMBH4476_0428 or NMBH4476_0711.
- acetyl phosphate(2-) + phosphate ⇌ diphosphate(3-) + acetate in the intracellular. diphosphate:acetate phosphotransferase (EC 2.7.2.12), encoded by NMBH4476_0428 or NMBH4476_0711.
- succinate(2-) + Ubiquinone ⇌ Ubiquinol + fumarate(2-) in the intracellular. Succinate:ubiquinone oxidoreductase (EC 1.3.5.1), encoded by NMBH4476_1221 or NMBH4476_1222 or NMBH4476_1223 or NMBH4476_1224.